Methionine Metabolism in an organism or community that the file does not name
Subsystem of lane121s003958_shovill (franciscozorrilla/soil_auxo), a genome-scale metabolic model of an organism or community that the file does not name. It holds 23 reactions and 18 genes.
The model file names no subsystems; reactions are grouped by the subsystem or pathway that their identifiers have in BiGG, VMH, KEGG or MetaCyc, so a group may be only a fragment of its pathway.

reaction | equation | compartment | EC | gene rule | PMID
1 2 dihydroxy 3 keto 5 methylthiopentene dioxygenase  2 keto 4 methylthiobutyrate | 1 2 dihydroxy 3 keto 5 methylthiopentene + O2 → 2-keto-4-methylthiobutyrate + Formate | cytosol | - | contig00006_8 | -
Homoserine O trans acetylase | Acetyl-CoA + L-Homoserine → O Acetyl L homoserine + CoA | cytosol | 2.3.1.31 | contig00007_130 | -
O acetylhomoserine  thiol  lyase | O Acetyl L homoserine + Hydrogen sulfide → Acetate + H+ + L-Homocysteine | cytosol | 2.5.1.49 | contig00007_130 or contig00021_77 | -
Metb1 (rev) | O Acetyl L homoserine + L-Cysteine ⇌ Acetate + L-Cystathionine + H+ | cytosol | 2.5.1.48 | contig00017_1 or contig00021_77 | -
Cystathionine g lyase | L-Cystathionine + H2O → 2-Oxobutanoate + L-Cysteine + Ammonium | cytosol | 4.4.1.1 | contig00021_77 or contig00024_2 | -
O-succinylhomoserine lyase (L-cysteine) | L-Cysteine + O-Succinyl-L-homoserine → L-Cystathionine + H+ + Succinate | cytosol | 2.5.1.48 | contig00017_1 or contig00021_77 or contig00024_2 | -
Cystathionine b-lyase | L-Cystathionine + H2O → L-Homocysteine + Ammonium + Pyruvate | cytosol | 4.4.1.8 | contig00024_1 or contig00024_2 | -
Adenosylhomocysteinase | S-Adenosyl-L-homocysteine + H2O ⇌ Adenosine + L-Homocysteine | cytosol | 3.3.1.1 | contig00002_10 | -
Cystathionine beta synthase | L-Homocysteine + L-Serine → L-Cystathionine + H2O | cytosol | 4.2.1.22 | contig00021_78 | -
Homocysteine S-methyltransferase | S-Adenosyl-L-methionine + L-Homocysteine → S-Adenosyl-L-homocysteine + H+ + L-Methionine | cytosol | 2.1.1.10 | contig00005_294 | -
S-adenosylhomocysteine nucleosidase | S-Adenosyl-L-homocysteine + H2O → Adenine + S-Ribosyl-L-homocysteine | cytosol | 3.2.2.9 | contig00002_170 or contig00008_27 | -
S-ribosylhomocysteine cleavage enzyme | S-Ribosyl-L-homocysteine → 4,5-dihydroxy-2,3-pentanedione + L-Homocysteine | cytosol | 4.4.1.21 | contig00007_168 | -
Methionine synthase | 5-Methyltetrahydrofolate + L-Homocysteine → H+ + L-Methionine + 5,6,7,8-Tetrahydrofolate | cytosol | 2.1.1.13 | contig00005_80 or contig00006_9 | -
Methionine adenosyltransferase | ATP + H2O + L-Methionine → S-Adenosyl-L-methionine + Phosphate + Diphosphate | cytosol | 2.5.1.6 | contig00009_69 | -
Cytosine 5 methyltransferase | S-Adenosyl-L-methionine + Cytosine ⇌ 5-Methylcytosine + S-Adenosyl-L-homocysteine + H+ | cytosol | 2.1.1.37 | - | -
Methionine oxidation (spontaneous) | Hydrogen peroxide + L-Methionine → H2O + L-Methionine Sulfoxide | cytosol | - | none (spontaneous) | -
L-methionine-S-oxide reductase | L-Methionine Sulfoxide + Reduced thioredoxin → H2O + L-Methionine + Oxidized thioredoxin | cytosol | 1.8.4.13, 1.8.4.14 | contig00004_230 or contig00004_65 | -
Methionine oxidation 2 (spontaneous) | Hydrogen peroxide + L-Methionine → H2O + L-methionine-R-sulfoxide | cytosol | - | none (spontaneous) | -
L-methionine-R-sulfoxide reductase | L-methionine-R-sulfoxide + Reduced thioredoxin → H2O + L-Methionine + Oxidized thioredoxin | cytosol | 1.8.4.14 | contig00004_230 or contig00004_65 | -
O succinylhomoserine lyase  H2S | Hydrogen sulfide + O-Succinyl-L-homoserine ⇌ L-Homocysteine + Succinate + H+ | cytosol | 2.5.1.-, 2.5.1.48 | contig00024_2 | -
O-succinylhomoserine lyase (H2S) | Hydrogen sulfide + O-Succinyl-L-homoserine ⇌ H+ + L-Homocysteine + Succinate | cytosol | 2.5.1.-, 2.5.1.48 | contig00007_130 or contig00017_1 or contig00021_77 | -
Homoserine O-succinyltransferase | L-Homoserine + Succinyl-CoA → CoA + O-Succinyl-L-homoserine | cytosol | 2.3.1.46 | contig00024_3 | -
O succinylhomoserine lyase  elimination   reversible | H2O + O-Succinyl-L-homoserine → 2-Oxobutanoate + H+ + Ammonium + Succinate | cytosol | 2.5.1.48, 4.2.99.9 | contig00017_1 or contig00021_77 or contig00024_2 | -